Cardiolipin Biosynthesis CL(i-14:0/i-14:0/i-17:0/i-20:0) (SMP0062503, PW063455)

Organism: Homo sapiens
Category: Disease

Summary:
Cardiolipin (CL) is an important component of the inner mitochondrial membrane where it constitutes about 20% of the total lipid composition. It is essential for the optimal function of numerous enzymes that are involved in mitochondrial energy metabolism. (Wikipedia) Cardiolipin biosynthesis occurs mainly in the mitochondria, but there also exists an alternative synthesis route for CDP-diacylglycerol that takes place in the endoplasmic reticulum. This second route may supplement this pathway. All membrane-localized enzymes are coloured dark green in the image. First, dihydroxyacetone phosphate (or glycerone phosphate) from glycolysis is used by the cytosolic enzyme glycerol-3-phosphate dehydrogenase [NAD(+)] to synthesize sn-glycerol 3-phosphate. Second, the mitochondrial outer membrane enzyme glycerol-3-phosphate acyltransferase esterifies an acyl-group to the sn-1 position of sn-glycerol 3-phosphate to form 1-acyl-sn-glycerol 3-phosphate (lysophosphatidic acid or LPA). Third, the enzyme 1-acyl-sn-glycerol-3-phosphate acyltransferase converts LPA into phosphatidic acid (PA or 1,2-diacyl-sn-glycerol 3-phosphate) by esterifying an acyl-group to the sn-2 position of the glycerol backbone. PA is then transferred to the inner mitochondrial membrane to continue cardiolipin synthesis. Fourth, magnesium-dependent phosphatidate cytidylyltransferase catalyzes the conversion of PA into CDP-diacylglycerol. Fifth, CDP-diacylglycerol--glycerol-3-phosphate 3-phosphatidyltransferase synthesizes phosphatidylglycerophosphate (PGP). Sixth, phosphatidylglycerophosphatase and protein-tyrosine phosphatase dephosphorylates PGP to form phosphatidylglycerol (PG). Last, cardiolipin synthase catalyzes the synthesis of cardiolipin by transferring a phosphatidyl group from a second CDP-diacylglycerol to PG. It requires a divalent metal cation cofactor. Newly synthesized cardiolipins undergo remodeling, a process carried out by the enzyme tafazzin. A mutated tafazzin gene disrupts this post-synthetic remodeling and causes Barth syndrome (BTHS), an X-linked human disease (PMID: 16973164). BTHS patients seem to lack acyl specificity and consequently, many potential cardiolipin species can exist (PMID: 16226238).

Proteins:
Phosphatidate cytidylyltransferase 2 (CDS2, O95674); Cardiolipin synthase (CRLS1, Q9UJA2); CDP-diacylglycerol--glycerol-3-phosphate 3-phosphatidyltransferase, mitochondrial (PGS1, Q32NB8); Glycerol-3-phosphate acyltransferase 1, mitochondrial (GPAM, Q9HCL2); Glycerol-3-phosphate dehydrogenase [NAD(+)], cytoplasmic (GPD1, P21695); Phosphatidylglycerophosphatase and protein-tyrosine phosphatase 1 (PTPMT1, Q8WUK0); 1-acyl-sn-glycerol-3-phosphate acyltransferase epsilon (AGPAT5, Q9NUQ2)

Metabolites:
CDP-DG(i-14:0/i-14:0); CDP-DG(i-17:0/i-20:0); CL(i-14:0/i-14:0/i-17:0/i-20:0); Coenzyme A; Cytidine monophosphate; Cytidine triphosphate; Dihydroxyacetone phosphate; Glycerol 3-phosphate; Hydrogen Ion; Isotetradecanoyl-CoA; LPA(i-14:0/0:0); NAD; NADH; PA(i-14:0/i-14:0); PG(i-14:0/i-14:0); PGP(i-14:0/i-14:0); Phosphate; Pyrophosphate; Water

Reactions and transport:
1. NADH + Dihydroxyacetone phosphate + Hydrogen Ion => NAD + Glycerol 3-phosphate; enzyme: Glycerol-3-phosphate dehydrogenase [NAD(+)], cytoplasmic (GPD1)
2. Isotetradecanoyl-CoA + Glycerol 3-phosphate => Coenzyme A + LPA(i-14:0/0:0); enzyme: Glycerol-3-phosphate acyltransferase 1, mitochondrial (GPAM)
3. LPA(i-14:0/0:0) + Isotetradecanoyl-CoA => Coenzyme A + PA(i-14:0/i-14:0); enzyme: 1-acyl-sn-glycerol-3-phosphate acyltransferase epsilon (AGPAT5)
4. PA(i-14:0/i-14:0) + Cytidine triphosphate => CDP-DG(i-14:0/i-14:0) + Pyrophosphate; enzyme: Phosphatidate cytidylyltransferase 2 (CDS2); EC 2.7.7.41
5. CDP-DG(i-14:0/i-14:0) + Glycerol 3-phosphate => Cytidine monophosphate + PGP(i-14:0/i-14:0); enzyme: CDP-diacylglycerol--glycerol-3-phosphate 3-phosphatidyltransferase, mitochondrial (PGS1); EC 2.7.8.5
6. PGP(i-14:0/i-14:0) + Water => PG(i-14:0/i-14:0) + Phosphate; enzyme: Phosphatidylglycerophosphatase and protein-tyrosine phosphatase 1 (PTPMT1)
7. PG(i-14:0/i-14:0) + CDP-DG(i-17:0/i-20:0) => Cytidine monophosphate + CL(i-14:0/i-14:0/i-17:0/i-20:0); enzyme: Cardiolipin synthase (CRLS1)

Linked pathways:
Glycolysis via Dihydroxyacetone phosphate

References:
PMID 16678169, PMID 21173190, PMID 22409430, PMID 18238778, PMID 16460752, PMID 24549054, PMID 7772607, PMID 14702039, PMID 17974005